AGORA2 Salmonella enterica subsp enterica serovar Enteritidis str CDC 2010K 0899: Pyrimidine synthesis
Organism: Salmonella enterica subsp enterica serovar Enteritidis str CDC 2010K 0899
23 reactions and 17 genes.

- 2 ATP + L-glutamine + Water + Bicarbonate => 2 ADP + Carbamoyl phosphate + L-glutamate + 2 proton + hydrogenphosphate in the cytosol. Carbamoyl-Phosphate Synthase (Glutamine-Hydrolysing) (EC 6.3.5.5), encoded by 885385.3.835_1.peg or 885385.3.836_4.peg.
- L-aspartate + Carbamoyl phosphate => N-Carbamoyl-L-aspartate + proton + hydrogenphosphate in the cytosol. aspartate carbamoyltransferase (EC 2.1.3.2), encoded by 885385.3.887_5.peg.
- (S)-dihydroorotate + Water <=> N-Carbamoyl-L-aspartate + proton in the cytosol. Dihydroorotase (EC 3.5.2.3), encoded by 885385.3.2244_6.peg.
- ATP + L-glutamine + Water + UTP => ADP + CTP + L-glutamate + 2 proton + hydrogenphosphate in the cytosol. CTP Synthase (Glutamine) (EC 6.3.4.2), encoded by 885385.3.3608_19.peg.
- (S)-dihydroorotate + Ubiquinone-8 => Orotate + Ubiquinol-8 in the cytosol. dihydoorotic acid dehydrogenase (quinone8) (EC 1.3.5.2), encoded by 885385.3.4534_12.peg.
- Orotate + 5-Phospho-alpha-D-ribose 1-diphosphate => Orotidine 5-phosphate + Diphosphate in the cytosol. Orotidine-5-phosphate pyrophosphate phosphoribosyltransferase (EC 2.4.2.10), encoded by 885385.3.3430_13.peg.
- proton + Orotidine 5-phosphate => Carbon dioxide + UMP in the cytosol. Orotidine-5-Phosphate Decarboxylase (EC 4.1.1.23), encoded by 885385.3.2842_14.peg.
- (S)-dihydroorotate + Menaquinone 8 => Menaquinol 8 + Orotate in the cytosol. dihydroorotic acid (menaquinone-8) (EC 1.3.5.2), encoded by 885385.3.4534_12.peg.
- ATP + Uridine => ADP + proton + UMP in the cytosol. Uridine Kinase (ATP:Uridine) (EC 2.7.1.213, 2.7.1.48), encoded by SEEE0899_RS33650.
- Cytidine + dCTP => CMP + dCDP + proton in the cytosol. cytidine kinase (dCTP:Cytidine) (EC 2.7.1.48), encoded by SEEE0899_RS33650.
- Cytidine + dUTP => CMP + dUDP + proton in the cytosol. cytidine kinase (dUTP:Cytidine) (EC 2.7.1.48), encoded by SEEE0899_RS33650.
- Cytidine + dATP => CMP + dADP + proton in the cytosol. cytidine kinase (dATP:Cytidine) (EC 2.7.1.48), encoded by SEEE0899_RS33650.
- Cytidine + dGTP => CMP + dGDP + proton in the cytosol. cytidine kinase (dGTP:Cytidine) (EC 2.7.1.48), encoded by SEEE0899_RS33650.
- Cytidine + dTTP => CMP + dTDP + proton in the cytosol. cytidine kinase (dTTP:Cytidine) (EC 2.7.1.48), encoded by SEEE0899_RS33650.
- GTP + Uridine => GDP + proton + UMP in the cytosol. uridine kinase (GTP:Uridine) (EC 2.7.1.48), encoded by SEEE0899_RS33650.
- ITP(3-) + Uridine => proton + IDP(3-) + UMP in the cytosol. uridine kinase (ITP:Uridine) (EC 2.7.1.48), encoded by SEEE0899_RS33650.
- Uridine + UTP => proton + UDP + UMP in the cytosol. uridine kinase (UTP:Uridine) (EC 2.7.1.48), encoded by SEEE0899_RS33650.
- dCTP + Uridine => dCDP + proton + UMP in the cytosol. uridine kinase (dCTP:Uridine) (EC 2.7.1.48), encoded by SEEE0899_RS33650.
- dUTP + Uridine => dUDP + proton + UMP in the cytosol. uridine kinase (dUTP:Uridine) (EC 2.7.1.48), encoded by SEEE0899_RS33650.
- dATP + Uridine => dADP + proton + UMP in the cytosol. uridine kinase (dATP:Uridine) (EC 2.7.1.48), encoded by SEEE0899_RS33650.
- dGTP + Uridine => dGDP + proton + UMP in the cytosol. uridine kinase (dGTP:Uridine) (EC 2.7.1.48), encoded by SEEE0899_RS33650.
- dTTP + Uridine => dTDP + proton + UMP in the cytosol. uridine kinase (dTTP:Uridine) (EC 2.7.1.48), encoded by SEEE0899_RS33650.
- alpha-D-Ribose 5-phosphate + uracil <=> Water + Pseudouridine 5-phosphate in the cytosol. yUMP synthetase (EC 4.2.1.70), encoded by (SEEE0899_RS31925 and SEEE0899_RS26805) or (SEEE0899_RS34700 and SEEE0899_RS26600 and SEEE0899_RS34955 and SEEE0899_RS33165 and SEEE0899_RS37450 and SEEE0899_RS27860).